One subsystem of NL_bin_18_pep (JianfengLiu1/Biohydrogen_GEMs_iMeta), a genome-scale metabolic model of an organism or community that the file does not name: 26 reactions and 6 genes.
The model file names no subsystems; reactions are grouped by the subsystem or pathway that their identifiers have in BiGG, VMH, KEGG or MetaCyc, so a group may be only a fragment of its pathway.

reaction | equation | compartment | EC | gene rule | PMID
Acyl-(acyl carrier protein):phosphate acyltransferase (C12:0) | Dodecanoyl-ACP (n-C12:0ACP) + H+ + Phosphate → Acyl carrier protein + Dodecanoly-phosphate (n-C12:0) | cytosol | - | NL_bin_18_GM000188 | -
Acylphosphatase (C12:0) | Dodecanoly-phosphate (n-C12:0) + H2O → Dodecanoate (n-C12:0) + 2 H+ + Phosphate | cytosol | - | - | -
Acyl-(acyl carrier protein):phosphate acyltransferase (C14:1) | H+ + Phosphate + Cis-tetradec-7-enoyl-[acyl-carrier protein] (n-C14:1) → Acyl carrier protein + Tetradecanoyl-phosphate (n-C14:1) | cytosol | - | NL_bin_18_GM000188 | -
Acylphosphatase (C14:1) | H2O + Tetradecanoyl-phosphate (n-C14:1) → 2 H+ + Phosphate + Tetradecenoate (n-C14:1) | cytosol | - | - | -
2-acyl-glycerophospho-ethanolamine acyltransferase (n-C14:1) | 2-Acyl-sn-glycero-3-phosphoethanolamine (n-C14:1) + ATP + Tetradecenoate (n-C14:1) → AMP + Phosphatidylethanolamine (ditetradec-7-enoyl, n-C14:1) + Diphosphate | cytosol | - | - | -
Acyl-(acyl carrier protein):phosphate acyltransferase (C16:1) | H+ + Cis-hexadec-9-enoyl-[acyl-carrier protein] (n-C16:1) + Phosphate → Acyl carrier protein + Hexadecanoyl-phosphate (n-C16:1) | cytosol | - | NL_bin_18_GM000188 | -
Acyl-phosphate:glycerol-3-phosphate acyltransferase (C16:1) | Glycerol 3-phosphate + Hexadecanoyl-phosphate (n-C16:1) → 1-hexadec-9-enoyl-sn-glycerol 3-phosphate + H+ + Phosphate | cytosol | - | - | -
1-hexadec-7-enoyl-sn-glycerol 3-phosphate O-acyltransferase (n-C16:1) | 1-hexadec-9-enoyl-sn-glycerol 3-phosphate + Cis-hexadec-9-enoyl-[acyl-carrier protein] (n-C16:1) → Acyl carrier protein + 1,2-dihexadec-9-enoyl-sn-glycerol 3-phosphate | cytosol | 2.3.1.51 | NL_bin_18_GM001208 | -
CDP-diacylglycerol synthetase (n-C16:1) | CTP + H+ + 1,2-dihexadec-9-enoyl-sn-glycerol 3-phosphate → CDP-1,2-dihexadec-9-enoylglycerol + Diphosphate | cytosol | 2.7.7.41 | NL_bin_18_GM000248 | -
Phosphatidylglycerol synthase (n-C16:1) | CDP-1,2-dihexadec-9-enoylglycerol + Glycerol 3-phosphate → CMP + H+ + Phosphatidylglycerophosphate (dihexadec-9-enoyl, n-C16:1) | cytosol | 2.7.8.5 | - | -
Phosphatidylglycerol phosphate phosphatase (n-C16:1) | H2O + Phosphatidylglycerophosphate (dihexadec-9-enoyl, n-C16:1) → Phosphatidylglycerol (dihexadec-9-enoyl, n-C16:1) + Phosphate | cytosol | 3.1.3.27 | - | -
Glycerol 3 phosphate dehydrogenase  NAD | Dihydroxyacetone phosphate + H+ + NADH ⇌ Glycerol 3-phosphate + NAD+ | cytosol | 1.1.1.8, 1.1.1.94 | NL_bin_18_GM000737 | -
Glycerol-3-phosphate acyltransferase (C12:0) | Dodecanoyl-ACP (n-C12:0ACP) + Glycerol 3-phosphate → 1-dodecanoyl-sn-glycerol 3-phosphate + Acyl carrier protein | cytosol | 2.3.1.15 | NL_bin_18_GM000188 | -
1-tetradecanoyl-sn-glycerol 3-phosphate O-acyltransferase (n-C12:0) | 1-dodecanoyl-sn-glycerol 3-phosphate + Dodecanoyl-ACP (n-C12:0ACP) → Acyl carrier protein + 1,2-didodecanoyl-sn-glycerol 3-phosphate | cytosol | 2.3.1.51 | - | -
CDP-diacylglycerol synthetase (n-C12:0) | CTP + H+ + 1,2-didodecanoyl-sn-glycerol 3-phosphate → CDP-1,2-didodecanoylglycerol + Diphosphate | cytosol | 2.7.7.41 | NL_bin_18_GM000248 | -
Phosphatidylserine syntase (n-C12:0) | CDP-1,2-didodecanoylglycerol + L-Serine → CMP + H+ + Phosphatidylserine (didodecanoyl, n-C12:0) | cytosol | 2.7.8.8 | - | -
Phosphatidylserine decarboxylase (n-C12:0) | H+ + Phosphatidylserine (didodecanoyl, n-C12:0) → CO2 + Phosphatidylethanolamine (didodecanoyl, n-C12:0) | cytosol | 4.1.1.65 | NL_bin_18_GM000113 | -
Glycerol-3-phosphate acyltransferase (C16:1) | Glycerol 3-phosphate + Cis-hexadec-9-enoyl-[acyl-carrier protein] (n-C16:1) → 1-hexadec-9-enoyl-sn-glycerol 3-phosphate + Acyl carrier protein | cytosol | 2.3.1.15 | NL_bin_18_GM000011 or NL_bin_18_GM000188 | -
Glycerophosphodiester phosphodiesterase (Glycerophosphoethanolamine) | Sn-Glycero-3-phosphoethanolamine + H2O → Ethanolamine + Glycerol 3-phosphate + H+ | cytosol | 3.1.4.2, 3.1.4.46 | - | -
Glycerophosphodiester phosphodiesterase (Glycerophosphoglycerol) | Glycerophosphoglycerol + H2O → Glycerol 3-phosphate + Glycerol + H+ | cytosol | 3.1.4.46 | - | -
Phosphatidylglycerol phosphate phosphatase (periplasm, n-C16:1) | H2O + Phosphatidylglycerophosphate (dihexadec-9-enoyl, n-C16:1) → Phosphatidylglycerol (dihexadec-9-enoyl, n-C16:1) + Phosphate | periplasm | 3.1.3.27 | - | -
Phospholipase A2 (phosphatidylglycerol, n-C16:1) (periplasm) | H2O + Phosphatidylglycerol (dihexadec-9-enoyl, n-C16:1) → 1-Acyl-sn-glycero-3-phosphoglycerol (n-C16:1) + H+ + Hexadecenoate (n-C16:1) | periplasm | - | - | -
Lysophospholipase L1 (2-acylglycerophosphoglycerol, n-C16:1) (periplasm) | 1-Acyl-sn-glycero-3-phosphoglycerol (n-C16:1) + H2O → Glycerophosphoglycerol + H+ + Hexadecenoate (n-C16:1) | periplasm | - | - | -
Phospholipase A1 (phosphatidylethanolamine, n-C14:1) (periplasm) | H2O + Phosphatidylethanolamine (ditetradec-7-enoyl, n-C14:1) → 2-Acyl-sn-glycero-3-phosphoethanolamine (n-C14:1) + H+ + Tetradecenoate (n-C14:1) | periplasm | - | - | -
Phospholipase A2 (phosphatidylethanolamine, n-C12:0) (periplasm) | H2O + Phosphatidylethanolamine (didodecanoyl, n-C12:0) → 1-Acyl-sn-glycero-3-phosphoethanolamine (n-C12:0) + Dodecanoate (n-C12:0) + H+ | periplasm | - | - | -
Lysophospholipase L1 (2-acylglycerophosphoethanolamine, n-C12:0) (periplasm) | 1-Acyl-sn-glycero-3-phosphoethanolamine (n-C12:0) + H2O → Dodecanoate (n-C12:0) + Sn-Glycero-3-phosphoethanolamine + H+ | periplasm | - | - | -

Subsystem: Glycerophospholipid metabolism